Atrazine degradation in Lactiplantibacillus plantarum
Subsystem of Lactobacillus plantarum strain FlyG20.1.4 (Tjmoutinho/Lactobacillus), a genome-scale metabolic model of Lactiplantibacillus plantarum. It holds 4 reactions and 3 genes.
The model file names no subsystems; reactions are grouped by the subsystem or pathway that their identifiers have in BiGG, VMH, KEGG or MetaCyc, so a group may be only a fragment of its pathway.

reaction | equation | compartment | EC | gene rule | PMID
rxn04779_c: rxn04779 | H2O + H+ + Cyromazine <-> NH3 + N-Cyclopropylammeline | cytosol | 3.5.4.- | 1590_._608_._peg_._1055 | -
rxn04780_c: rxn04780 | H2O + H+ + N-Cyclopropylammeline <-> NH3 + N-Cyclopropylammelide | cytosol | 3.5.4.- | 1590_._608_._peg_._1055 | -
rxn04781_c: rxn04781 | H2O + H+ + N-Cyclopropylammelide <-> Cyanuric acid + Cyclopropylamine | cytosol | 3.5.4.- | 1590_._608_._peg_._1055 | -
rxn03849_c: biuret amidohydrolase | H2O + Biuret <-> NH3 + Allophanate | cytosol | 3.5.1.84 | 1590_._608_._peg_._1849 or 1590_._608_._peg_._697 | -